One subsystem of GCA_000020225.1 (dienerlab/2026_strain_course), a genome-scale metabolic model of an organism or community that the file does not name: 14 reactions and 7 genes.

1. (S)-malate:NAD+ oxidoreductase, EC 1.1.1.37
   NAD + L-Malate <=> H+ + NADH + Oxaloacetate  (cytosol)
   Genes: CP001071_1_1437

2. (S)-2-Methyl-3-oxopropanoyl-CoA:pyruvate carboxyltransferase, EC 2.1.3.1
   Pyruvate + D-methylmalonyl-CoA <=> Oxaloacetate + Propionyl-CoA  (cytosol)
   Genes: CP001071_1_202 or CP001071_1_2041

3. Propanoyl-CoA: succinate CoA-transferase, EC 2.8.3.27
   Succinate + Propionyl-CoA <=> Succinyl-CoA + Propionate  (cytosol)
   Genes: CP001071_1_207

4. (R)-Methylmalonyl-CoA CoA-carbonylmutase, EC 5.4.99.2
   L-methylmalonyl-CoA <=> Succinyl-CoA  (cytosol)
   Genes: CP001071_1_1992

5. (S)-malate hydro-lyase (fumarate-forming), EC 4.2.1.2
   L-Malate <=> H2O + Fumarate  (cytosol)
   Genes: CP001071_1_2154

6. fumarate reductase, EC 1.3.5.1
   Fumarate + Menaquinol 8 => Succinate + Menaquinone 8  (cytosol)
   Genes: CP001071_1_1083

7. fumarate reductase complex (i.e. FRD, involved in anaerobic respiration, repressed in aerobic respiration), EC 1.3.5.1
   Succinate + Ubiquinone-8 => Fumarate + Ubiquinol-8  (cytosol)
   Genes: CP001071_1_1083

8. fumarate reductase, EC 1.3.5.1
   Fumarate + 2-Demethylmenaquinol 8 => Succinate + 2-Demethylmenaquinone 8  (cytosol)
   Genes: CP001071_1_1083

9. Succinic dehydrogenase, EC 1.3.5.1
   Succinate + Ubiquinone-6 => Fumarate + Ubiquinol-6  (cytosol)
   Genes: CP001071_1_1083

10. fumarate reductase, EC 1.3.5.1
   Fumarate + Menaquinol6 => Succinate + Menaquinone6  (cytosol)
   Genes: CP001071_1_1083

11. succinate dehydrogenase (menaquinol 7:0 proton), EC 1.3.5.1
   Fumarate [cytosol] + mql7 [extracellular space] <=> Succinate [cytosol] + Menaquinone 7 [extracellular space]
   Genes: CP001071_1_1083

12. succinate dehydrogenase (methylmenaquinol 7: 0proton), EC 1.3.5.1
   Fumarate [cytosol] + methymenaquinol 7 [extracellular space] => Succinate [cytosol] + methylmenaquinone 7 [extracellular space]
   Genes: CP001071_1_1083

13. Methylmalonyl-CoA epimerase, EC 5.1.99.1
   L-methylmalonyl-CoA <=> D-methylmalonyl-CoA  (cytosol)

14. 3-(3,5-Diiodo-4-hydroxyphenyl)lactate:NAD+ oxidoreductase, EC 1.1.1.37
   NAD + 3-(3,5-Diiodo-4-hydroxyphenyl)lactate <=> H+ + NADH + 3,5-Diiodo-4-hydroxyphenylpyruvate  (cytosol)
   Genes: CP001071_1_1437

Genes: CP001071_1_1437, CP001071_1_1992, CP001071_1_202, CP001071_1_2041, CP001071_1_2154, CP001071_1_1083, CP001071_1_207

Subsystem: pyruvate fermentation to propanoate I